One subsystem of AGORA2 Escherichia coli KTE171, a genome-scale metabolic model of Escherichia coli KTE171, version 2.01: 23 reactions and 20 genes.

1. S-Adenosyl-L-methionine:zymosterol C-methyltransferase
   S-Adenosyl-L-methionine + zymosterol <=> S-Adenosyl-L-homocysteine + Fecosterol + H+  (cytosol)
   Genes: WP_000816232.1 or A31Q_RS05620

2. S-Adenosyl-L-methionine: Cycloartenol Methyltransferase
   S-Adenosyl-L-methionine + Cycloartenol <=> 24-Methylenecycloartanol + S-Adenosyl-L-homocysteine + H+  (cytosol)
   Genes: WP_000816232.1 or A31Q_RS05620

3. S-Adenosyl-L-methionine:cytochrome-c-L-lysine N6-methyltransferase
   Protein N6,N6-dimethyl-L-lysine + S-Adenosyl-L-methionine <=> Protein N6,N6,N6-trimethyl-L-lysine + S-Adenosyl-L-homocysteine  (cytosol)
   Genes: A31Q_RS08335

4. S-Adenosyl-L-methionine:calmodulin-L-lysine N6-methyltransferase
   S-Adenosyl-L-methionine + Calmodulin L-lysine <=> S-Adenosyl-L-homocysteine + Calmodulin N6-methyl-L-lysine + H+  (cytosol)
   Genes: A31Q_RS08335

5. S-adenosyl-L-methionine:16-methoxy-2,3-dihydro-3-hydroxytabersonine N-methyltransferase
   16-Methoxy-2,3-dihydro-3-hydroxytabersonine + S-Adenosyl-L-methionine <=> S-Adenosyl-L-homocysteine + Deacetoxyvindoline + H+  (cytosol)
   Genes: WP_000805497.1 or A31Q_RS19515

6. S-Adenosyl-L-methionine:5,7,4-trihydroxyflavone 4-O-methyltransferase
   S-Adenosyl-L-methionine + Apigenin <=> Acacetin + S-Adenosyl-L-homocysteine + H+  (cytosol)
   Genes: WP_000098896.1 or A31Q_RS11280

7. hydroxycinnamoyl-CoA:anthocyanidin 3,5-diglucoside 5-O-glucoside-6-O-hydroxycinnamoyltransferase
   Caffeoyl-CoA + Pelargonidin 3,5-di-beta-D-glucoside <=> CoA + H+ + Pelargonidin 3-glucoside 5-caffeoylglucoside  (cytosol)
   Genes: A31Q_RS01215

8. hydroxycinnamoyl-CoA:anthocyanidin 3,5-diglucoside 5-O-glucoside-6-O-hydroxycinnamoyltransferase
   Caffeoyl-CoA + Delphinidin 3,5-diglucoside <=> CoA + Delphinidin 3-glucoside 5-caffoyl-glucoside + H+  (cytosol)
   Genes: A31Q_RS01215

9. hydroxycinnamoyl-CoA:anthocyanidin 3,5-diglucoside 5-O-glucoside-6-O-hydroxycinnamoyltransferase
   4-coumaroyl-CoA(4-) + Pelargonidin 3,5-di-beta-D-glucoside <=> Pelargonidin 3-O-beta-D-glucoside 5-O-(6-coumaroyl-beta-D-glucoside) + CoA  (cytosol)
   Genes: A31Q_RS01215

10. hydroxycinnamoyl-CoA:anthocyanidin 3,5-diglucoside 5-O-glucoside-6-O-hydroxycinnamoyltransferase
   4-coumaroyl-CoA(4-) + Delphinidin 3,5-diglucoside <=> Delphinidin 3-O-beta-D-glucoside 5-O-(6-coumaroyl-beta-D-glucoside) + CoA  (cytosol)
   Genes: A31Q_RS01215

11. hydroxycinnamoyl-CoA:anthocyanidin 3,5-diglucoside 5-O-glucoside-6-O-hydroxycinnamoyltransferase
   Caffeoyl-CoA + Cyanin <=> Cyanidin 3-glucoside 5-caffeoylglucoside + CoA + H+  (cytosol)
   Genes: A31Q_RS01215

12. hydroxycinnamoyl-CoA:anthocyanidin 3,5-diglucoside 5-O-glucoside-6-O-hydroxycinnamoyltransferase
   4-coumaroyl-CoA(4-) + Cyanin <=> Cyanidin 3-O-beta-D-glucoside 5-O-(6-coumaroyl-beta-D-glucoside) + CoA  (cytosol)
   Genes: A31Q_RS01215

13. Kievitone-hydrate hydro-lyase
   Kievitone hydrate <=> H2O + Kievitone  (cytosol)
   Genes: A31Q_RS13460

14. 4-Methylumbelliferyl-acetate acylhydrolase
   4-Methylumbelliferyl acetate + H2O <=> Acetate + H+ + Hymecromone  (cytosol)
   Genes: WP_000801813.1 or A31Q_RS17710

15. Malonyl-CoA:anthranilate N-malonyltransferase
   anthranilate + Malonyl-CoA <=> CoA + N-Malonylanthranilate  (cytosol)
   Genes: A31Q_RS19360 or WP_001186650.1

16. (R)-mandelate:NAD+ 2-oxidoreductase
   NAD+ + (R)-Mandelate <=> Benzoylformate + H+ + NADH  (cytosol)
   Genes: A31Q_RS02705 or WP_000799956.1

17. quercetin:oxygen 2,3-oxidoreductase (decyclizing)
   O2 + Quercetin <=> 2-Protocatechoylphloroglucinolcarboxylate + carbon monoxide  (cytosol)
   Genes: WP_000639811.1

18. (R)-(+)-Citronellal:NAD+ Oxidoreductase
   H2O + NAD+ + (R)-(+)-Citronellal <=> Citronellate + 2 H+ + NADH  (cytosol)
   Genes: WP_000799956.1 or A31Q_RS02705

19. (S)-(-)-Citronellal:NAD+ Oxidoreductase
   H2O + NAD+ + (S)-3,7-Dimethyloct-6-enal <=> Citronellate + 2 H+ + NADH  (cytosol)
   Genes: A31Q_RS02705 or WP_000799956.1

20. thiomorpholine-3-carboxylate:NADP+ 5,6-oxidoreductase
   NADP+ + Thiomorpholine 3-carboxylate <=> 3,4-Dehydrothiomorpholine-3-carboxylate + H+ + NADPH  (cytosol)
   Genes: A31Q_RS15490 or WP_001028083.1

21. thiomorpholine-3-carboxylate:NAD+ 5,6-oxidoreductase
   NAD+ + Thiomorpholine 3-carboxylate <=> 3,4-Dehydrothiomorpholine-3-carboxylate + H+ + NADH  (cytosol)
   Genes: WP_001028083.1 or A31Q_RS15490

22. violaxanthin-neoxanthin isomerase (epoxide-opening)
   Violaxanthin <=> Neoxanthin  (cytosol)
   Genes: A31Q_RS16545 or A31Q_RS20160

23. violaxanthin-neoxanthin isomerase (epoxide-opening)
   9-cis-Neoxanthin <=> 9-cis-Violaxanthin  (cytosol)
   Genes: A31Q_RS16545 or A31Q_RS20160

Subsystem: Flavonoid, isoflavonoid, and polyphenol metabolism